One subsystem of KBase model GCF_000009365.1, a genome-scale metabolic model of Alcanivorax borkumensis SK2: 5 reactions and 7 genes.
The model file names no subsystems; reactions are grouped by the subsystem or pathway that their identifiers have in BiGG, VMH, KEGG or MetaCyc, so a group may be only a fragment of its pathway.

- S-Adenosyl-L-methionine + S + Dethiobiotin → L-Methionine + H+ + BIOT + 5'-Deoxyadenosine in the cytosol. Biotin synthase (EC 2.8.1.6), encoded by ABO_RS11400.
- NADH + H+ + 2-C-methyl-D-erythritol2-4-cyclodiphosphate → H2O + NAD + 1-Hydroxy-2-methyl-2-butenyl 4-diphosphate in the cytosol. 2C-methyl-D-erythritol 2,4 cyclodiphosphate dehydratase, encoded by ABO_RS09575.
- ATP + L-Tyrosine + L-Cysteine + 1-deoxy-D-xylulose5-phosphate → H2O + CO2 + PPi + AMP + L-Alanine + 2 H+ + 4-Methyl-5--2-phosphoethyl-thiazole + 4-Hydroxy-benzylalcohol in the cytosol. thiazole phosphate synthesis, encoded by ABO_RS13135 and ABO_RS05585 and ABO_RS10000 and ABO_RS13140 and ABO_RS09635.
- S-Adenosyl-L-methionine + 2-Demethylmenaquinone 8 → S-Adenosyl-homocysteine + H+ + Menaquinone 8 in the cytosol. S-adenosylmethione:2-demethylmenaquinone methyltransferase, no gene assigned.
- H2O + NAD + AIR → NADH + 2 Formate + 4 H+ + 4-Amino-5-phosphomethyl-2-methylpyrimidine in the cytosol. 4-amino-2-methyl-5-phosphomethylpyrimidine synthetase, no gene assigned.

Genes: ABO_RS11400, ABO_RS09575, ABO_RS13135, ABO_RS05585, ABO_RS10000, ABO_RS13140, ABO_RS09635

Subsystem: Cofactor and Prosthetic Group Biosynthesis